Chloroalkane and chloroalkene degradation - Leclercia sp. LSNIH3
KEGG pathway leh00625
Organism: Leclercia sp. LSNIH3 (Prokaryotes > Bacteria > Enterobacteria > Leclercia)
Projected from a reference pathway through KEGG orthologs, so not all of it need apply to this organism.
Class: Metabolism > Xenobiotics biodegradation and metabolism

Reactions
- Formaldehyde => Formate. Formaldehyde + NAD+ + H2O <=> Formate + NADH + H+ (R00604, EC 1.2.1.46). Catalysed by glutathione-independent formaldehyde dehydrogenase: C3F35_24245, C3F35_26355.
- Chloroacetaldehyde => Chloroacetic acid. Chloroacetaldehyde + NAD+ + H2O <=> Chloroacetic acid + NADH + H+ (R05286, EC 1.2.1.3). Catalysed by aldehyde dehydrogenase (NAD+): C3F35_08955.
- trans-3-Chloro-2-propene-1-ol => trans-3-Chloroallyl aldehyde. trans-3-Chloro-2-propene-1-ol + NAD+ <=> trans-3-Chloroallyl aldehyde + NADH + H+ (R05233, EC 1.1.1.1). Catalysed by S-(hydroxymethyl)glutathione dehydrogenase / alcohol dehydrogenase: C3F35_22765, C3F35_25395; acetaldehyde dehydrogenase / alcohol dehydrogenase: C3F35_21630; alcohol dehydrogenase, propanol-preferring: C3F35_00330; alcohol dehydrogenase: fucO (C3F35_12170).
- trans-3-Chloroallyl aldehyde => trans-3-Chloroacrylic acid. trans-3-Chloroallyl aldehyde + H2O <=> trans-3-Chloroacrylic acid + 2 H+ (R05237, EC 1.2.1.3). Catalysed by aldehyde dehydrogenase (NAD+): C3F35_08955.
- cis-3-Chloro-2-propene-1-ol => cis-3-Chloroallyl aldehyde. cis-3-Chloro-2-propene-1-ol + NAD+ <=> cis-3-Chloroallyl aldehyde + NADH + H+ (R05234, EC 1.1.1.1). Catalysed by S-(hydroxymethyl)glutathione dehydrogenase / alcohol dehydrogenase: C3F35_22765, C3F35_25395; acetaldehyde dehydrogenase / alcohol dehydrogenase: C3F35_21630; alcohol dehydrogenase, propanol-preferring: C3F35_00330; alcohol dehydrogenase: fucO.
- cis-3-Chloroallyl aldehyde => cis-3-Chloroacrylic acid. cis-3-Chloroallyl aldehyde + H2O <=> cis-3-Chloroacrylic acid + 2 H+ (R05238, EC 1.2.1.3). Catalysed by aldehyde dehydrogenase (NAD+): C3F35_08955.
